# Cardiolipin Biosynthesis CL(20:4(5Z,8Z,11Z,14Z)/18:4(6Z,9Z,12Z,15Z)/20:5(5Z,8Z,11Z,14Z,17Z)/18:0) (SMP0326769)

Organism: Mus musculus
Category: Metabolite Pathway / Metabolic

## Summary
Cardiolipin (CL) is an important component of the inner mitochondrial membrane where it constitutes about 20% of the total lipid composition. It is essential for the optimal function of numerous enzymes that are involved in mitochondrial energy metabolism (Wikipedia). Cardiolipin biosynthesis occurs mainly in the mitochondria, but there also exists an alternative synthesis route for CDP-diacylglycerol that takes place in the endoplasmic reticulum. This second route may supplement this pathway. All membrane-localized enzymes are coloured dark green in the image. First, dihydroxyacetone phosphate (or glycerone phosphate) from glycolysis is used by the cytosolic enzyme glycerol-3-phosphate dehydrogenase [NAD(+)] to synthesize sn-glycerol 3-phosphate. Second, the mitochondrial outer membrane enzyme glycerol-3-phosphate acyltransferase esterifies an acyl-group to the sn-1 position of sn-glycerol 3-phosphate to form 1-acyl-sn-glycerol 3-phosphate (lysophosphatidic acid or LPA). Third, the enzyme 1-acyl-sn-glycerol-3-phosphate acyltransferase converts LPA into phosphatidic acid (PA or 1,2-diacyl-sn-glycerol 3-phosphate) by esterifying an acyl-group to the sn-2 position of the glycerol backbone. PA is then transferred to the inner mitochondrial membrane to continue cardiolipin synthesis. Fourth, magnesium-dependent phosphatidate cytidylyltransferase catalyzes the conversion of PA into CDP-diacylglycerol. Fifth, CDP-diacylglycerol--glycerol-3-phosphate 3-phosphatidyltransferase synthesizes phosphatidylglycerophosphate (PGP). Sixth, phosphatidylglycerophosphatase and protein-tyrosine phosphatase dephosphorylates PGP to form phosphatidylglycerol (PG). Last, cardiolipin synthase catalyzes the synthesis of cardiolipin by transferring a phosphatidyl group from a second CDP-diacylglycerol to PG. It requires a divalent metal cation cofactor.

## References
PMID 3027100, PMID 3755721, PMID 3015943, PMID 1721057, PMID 16682971, PMID 16141072